Biosynthesis of secondary metabolites - Pseudomonas aeruginosa RP73 (part 3 of 3)
KEGG pathway prp01110
Organism: Pseudomonas aeruginosa RP73 (Prokaryotes > Bacteria > other Gammaproteobacteria > Pseudomonas)
Projected from a reference pathway through KEGG orthologs, so not all of it need apply to this organism.

[Further reactions]
- Phosphatidate <=> CDP-diacylglycerol. CTP + Phosphatidate <=> Diphosphate + CDP-diacylglycerol (R01799, EC 2.7.7.41). Catalysed by phosphatidate cytidylyltransferase: M062_13185, M062_19315.
- CDP-diacylglycerol <=> Phosphatidylcholine. CDP-diacylglycerol + Choline <=> CMP + Phosphatidylcholine (R05794, EC 2.7.8.24). Catalysed by phosphatidylcholine synthase: M062_20395.
- Phosphatidate <=> 1-Acyl-sn-glycerol 3-phosphate. Phosphatidate + CoA <=> 1-Acyl-sn-glycerol 3-phosphate + Acyl-CoA (R02241, EC 2.3.1.51). Catalysed by 1-acyl-sn-glycerol-3-phosphate acyltransferase: M062_00020.
- Phosphatidylcholine <=> 1,2-Diacyl-sn-glycerol. Phosphatidylcholine + H2O <=> 1,2-Diacyl-sn-glycerol + Choline phosphate (R01312, EC 3.1.4.3). Catalysed by phospholipase C: M062_04105, M062_17735.
- 1,2-Diacyl-sn-glycerol <=> Phosphatidate. ATP + 1,2-Diacyl-sn-glycerol <=> ADP + Phosphatidate (R02240, EC 2.7.1.107). Catalysed by diacylglycerol kinase (ATP): M062_19075.
- Phosphatidylethanolamine <=> 1,2-Diacyl-sn-glycerol. Phosphatidylethanolamine + H2O <=> 1,2-Diacyl-sn-glycerol + Ethanolamine phosphate (R02052, EC 3.1.4.3). Catalysed by phospholipase C: M062_04105, M062_17735.
- ADP <=> ATP. ATP + NDP <=> ADP + Nucleoside triphosphate (R00331, EC 2.7.4.6). Catalysed by nucleoside-diphosphate kinase: M062_20120.
- L-Glutamate 5-semialdehyde <=> L-Glutamyl 5-phosphate. L-Glutamate 5-semialdehyde + Orthophosphate + NADP+ <=> L-Glutamyl 5-phosphate + NADPH + H+ (R03313, EC 1.2.1.41). Catalysed by glutamate-5-semialdehyde dehydrogenase: proA (M062_21160).
- N-Acetyl-L-glutamate 5-semialdehyde <=> N-Acetyl-L-glutamate 5-phosphate. N-Acetyl-L-glutamate 5-semialdehyde + Orthophosphate + NADP+ <=> N-Acetyl-L-glutamate 5-phosphate + NADPH + H+ (R03443, EC 1.2.1.38). Catalysed by N-acetyl-gamma-glutamyl-phosphate reductase: argC (M062_03225).
- L-Ornithine <=> Putrescine. L-Ornithine <=> Putrescine + CO2 (R00670, EC 4.1.1.17). Catalysed by ornithine decarboxylase: M062_23780.
- S-Adenosylmethioninamine + Putrescine <=> Spermidine. S-Adenosylmethioninamine + Putrescine <=> 5'-Methylthioadenosine + Spermidine (R01920, EC 2.5.1.16). Catalysed by spermidine synthase: M062_08975, M062_25165.
- sn-Glycerol 3-phosphate <=> Glycerone phosphate. sn-Glycerol 3-phosphate + NAD+ <=> Glycerone phosphate + NADH + H+ (R00842, EC 1.1.1.94). Catalysed by glycerol-3-phosphate dehydrogenase (NAD(P)+): M062_08600.
- sn-Glycerol 3-phosphate <=> Glycerone phosphate. sn-Glycerol 3-phosphate + NADP+ <=> Glycerone phosphate + NADPH + H+ (R00844, EC 1.1.1.94). Catalysed by glycerol-3-phosphate dehydrogenase (NAD(P)+): M062_08600.
- sn-Glycerol 3-phosphate <=> Glycerone phosphate. sn-Glycerol 3-phosphate + FAD <=> Glycerone phosphate + FADH2 (R00848, EC 1.1.5.3). Catalysed by glycerol-3-phosphate dehydrogenase: M062_07970, M062_16175, glpD (M062_18980).
- sn-Glycerol 3-phosphate <=> 1-Acyl-sn-glycerol 3-phosphate. sn-Glycerol 3-phosphate + Acyl-CoA <=> 1-Acyl-sn-glycerol 3-phosphate + CoA (R00851, EC 2.3.1.15). Catalysed by glycerol-3-phosphate O-acyltransferase: M062_19425.
- sn-Glycerol 3-phosphate <=> 1-Acyl-sn-glycerol 3-phosphate. Acyl phosphate + sn-Glycerol 3-phosphate <=> 1-Acyl-sn-glycerol 3-phosphate + Orthophosphate (R12241, EC 2.3.1.275). Catalysed by acyl phosphate:glycerol-3-phosphate acyltransferase: M062_02920.
- D-Ribulose 5-phosphate <=> D-Xylulose 5-phosphate (R01529, EC 5.1.3.1). Catalysed by ribulose-phosphate 3-epimerase: M062_03050.
- 2-Polyprenyl-6-methoxyphenol <=> 2-Polyprenyl-6-methoxy-1,4-benzoquinone. 2-Polyprenyl-6-methoxyphenol + Oxygen <=> 2-Polyprenyl-6-methoxy-1,4-benzoquinone + H2O (R08773, EC 1.14.13.-). Catalysed by 2-octaprenyl-6-methoxyphenol hydroxylase: M062_27535.
- 2-Polyprenyl-6-methoxy-1,4-benzoquinone <=> 2-Polyprenyl-3-methyl-6-methoxy-1,4-benzoquinone. 2-Polyprenyl-6-methoxy-1,4-benzoquinone + S-Adenosyl-L-methionine <=> 2-Polyprenyl-3-methyl-6-methoxy-1,4-benzoquinone + S-Adenosyl-L-homocysteine (R08774). Catalysed by demethylmenaquinone methyltransferase / 2-methoxy-6-polyprenyl-1,4-benzoquinol methylase: ubiE.
- 2-Polyprenyl-3-methyl-6-methoxy-1,4-benzoquinone <=> 2-Polyprenyl-3-methyl-5-hydroxy-6-methoxy-1,4-benzoquinone. 2-Polyprenyl-3-methyl-6-methoxy-1,4-benzoquinone + Reduced acceptor + Oxygen <=> 2-Polyprenyl-3-methyl-5-hydroxy-6-methoxy-1,4-benzoquinone + Acceptor + H2O (R08775, EC 1.14.13.-). Catalysed by 3-demethoxyubiquinol 3-hydroxylase: M062_03190.
- D-Fructose 1,6-bisphosphate <=> Glycerone phosphate + D-Glyceraldehyde 3-phosphate (R01068, EC 4.1.2.13). Catalysed by fructose-bisphosphate aldolase, class II: M062_02785.
- D-Glyceraldehyde 3-phosphate <=> Glycerone phosphate (R01015, EC 5.3.1.1). Catalysed by triosephosphate isomerase (TIM): M062_25035.
- D-Glyceraldehyde 3-phosphate <=> 3-Phospho-D-glyceroyl phosphate. D-Glyceraldehyde 3-phosphate + Orthophosphate + NAD+ <=> 3-Phospho-D-glyceroyl phosphate + NADH + H+ (R01061, EC 1.2.1.12). Catalysed by glyceraldehyde 3-phosphate dehydrogenase (phosphorylating): M062_16055, gapA (M062_17060).
- D-Glyceraldehyde 3-phosphate + D-Fructose 6-phosphate <=> D-Erythrose 4-phosphate + D-Xylulose 5-phosphate. D-Fructose 6-phosphate + D-Glyceraldehyde 3-phosphate <=> D-Erythrose 4-phosphate + D-Xylulose 5-phosphate (R01067, EC 2.2.1.1). Catalysed by transketolase: M062_02750.
- D-Glyceraldehyde 3-phosphate + Sedoheptulose 7-phosphate <=> D-Xylulose 5-phosphate + D-Ribose 5-phosphate. Sedoheptulose 7-phosphate + D-Glyceraldehyde 3-phosphate <=> D-Ribose 5-phosphate + D-Xylulose 5-phosphate (R01641, EC 2.2.1.1). Catalysed by transketolase: M062_02750.
- D-Ribose 5-phosphate <=> 5-Phospho-alpha-D-ribose 1-diphosphate. ATP + D-Ribose 5-phosphate <=> AMP + 5-Phospho-alpha-D-ribose 1-diphosphate (R01049, EC 2.7.6.1). Catalysed by ribose-phosphate pyrophosphokinase: M062_24595.
- D-Ribose 5-phosphate <=> D-Ribulose 5-phosphate (R01056, EC 5.3.1.6). Catalysed by ribose 5-phosphate isomerase A: M062_01645.
- D-Glyceraldehyde 3-phosphate + Sedoheptulose 7-phosphate <=> D-Erythrose 4-phosphate + D-Fructose 6-phosphate. Sedoheptulose 7-phosphate + D-Glyceraldehyde 3-phosphate <=> D-Erythrose 4-phosphate + D-Fructose 6-phosphate (R08575, EC 2.2.1.2). Catalysed by transaldolase: M062_14955.
- D-Fructose 6-phosphate <=> D-Fructose 1,6-bisphosphate. D-Fructose 1,6-bisphosphate + H2O <=> D-Fructose 6-phosphate + Orthophosphate (R00762, EC 3.1.3.11). Catalysed by fructose-1,6-bisphosphatase I: M062_26895.
- L-2-Aminoadipate <=> 2-Oxoadipate. L-2-Aminoadipate + 2-Oxoglutarate <=> 2-Oxoadipate + L-Glutamate (R01939, EC 2.6.1.39). Catalysed by 2-aminoadipate transaminase: M062_08805.
- 2-Oxoadipate <=> Glutaryl-CoA. 2-Oxoadipate + CoA + NAD+ <=> Glutaryl-CoA + CO2 + NADH + H+ (R01933, EC 1.2.1.-). Catalysed by dihydrolipoyl dehydrogenase: M062_08470, M062_11770, M062_25490; 2-oxoglutarate dehydrogenase E2 component (dihydrolipoamide succinyltransferase): M062_08465.
- Glutaryl-CoA <=> Crotonoyl-CoA. Glutaryl-CoA + Electron-transferring flavoprotein <=> Crotonoyl-CoA + Reduced electron-transferring flavoprotein + CO2 (R02488, EC 1.3.8.6). Catalysed by glutaryl-CoA dehydrogenase: M062_02235.
- Indole <=> L-Tryptophan. L-Serine + Indole <=> L-Tryptophan + H2O (R00674, EC 4.2.1.20). Catalysed by tryptophan synthase alpha chain: trpA; tryptophan synthase beta chain: M062_00180.
- S-Adenosyl-L-methionine <=> S-Adenosylmethioninamine. S-Adenosyl-L-methionine + H+ <=> S-Adenosylmethioninamine + CO2 (R00178, EC 4.1.1.50). Catalysed by S-adenosylmethionine decarboxylase: M062_03185, M062_25160.
- (2-Aminobenzoyl)acetate <=> 2-Hydroxylaminobenzoylacetate (R13729). Catalysed by 2-aminobenzoylacetate monooxygenase: M062_22080.
- Urea <=> Urea-1-carboxylate. ATP + Urea + HCO3- <=> ADP + Orthophosphate + Urea-1-carboxylate (R00774, EC 6.3.4.6). Catalysed by urea/guanidine carboxylase: M062_02480.
- L-Arginine <=> L-Citrulline. L-Arginine + H2O <=> L-Citrulline + Ammonia (R00552, EC 3.5.3.6). Catalysed by arginine deiminase: M062_27270.
- L-Arginine <=> Agmatine. L-Arginine <=> Agmatine + CO2 (R00566, EC 4.1.1.19). Catalysed by arginine decarboxylase: M062_09510; arginine decarboxylase: M062_25540.
- Agmatine <=> N-Carbamoylputrescine. Agmatine + H2O <=> N-Carbamoylputrescine + Ammonia (R01416, EC 3.5.3.12). Catalysed by agmatine deiminase: M062_01440.
- Prephenate <=> 3-(4-Hydroxyphenyl)pyruvate. Prephenate + NAD+ <=> 3-(4-Hydroxyphenyl)pyruvate + CO2 + NADH + H+ (R01728, EC 1.3.1.12). Catalysed by cyclohexadieny/prephenate dehydrogenase / 3-phosphoshikimate 1-carboxyvinyltransferase: M062_16900.
- Isocitrate <=> Oxalosuccinate. Isocitrate + NADP+ <=> Oxalosuccinate + NADPH + H+ (R01899, EC 1.1.1.42). Catalysed by isocitrate dehydrogenase: M062_13935, M062_13940.
- Oxalosuccinate <=> 2-Oxoglutarate. Oxalosuccinate <=> 2-Oxoglutarate + CO2 (R00268, EC 1.1.1.42). Catalysed by isocitrate dehydrogenase: M062_13935, M062_13940.
- (S)-Malate <=> Oxaloacetate. (S)-Malate + Quinone <=> Oxaloacetate + Hydroquinone (R00361, EC 1.1.5.4). Catalysed by malate dehydrogenase (quinone): M062_18415, M062_24440.
- (S)-Malate <=> Fumarate. (S)-Malate <=> Fumarate + H2O (R01082, EC 4.2.1.2). Catalysed by fumarate hydratase, class I: M062_22840; fumarate hydratase, class II: fumC (M062_04155), M062_23535.
- D-Glucose 1-phosphate <=> alpha-D-Glucose 6-phosphate (R00959, EC 5.4.2.2). Catalysed by phosphomannomutase / phosphoglucomutase: M062_28035.
- alpha-D-Glucose 6-phosphate <=> beta-D-Glucose 6-phosphate (R02739, EC 5.1.3.15, 5.3.1.9). Catalysed by glucose-6-phosphate 1-epimerase: M062_28565; glucose-6-phosphate isomerase: M062_24945.
- beta-D-Glucose 6-phosphate <=> D-Glucono-1,5-lactone 6-phosphate. beta-D-Glucose 6-phosphate + NADP+ <=> D-Glucono-1,5-lactone 6-phosphate + NADPH + H+ (R02736, EC 1.1.1.363, 1.1.1.49). Catalysed by glucose-6-phosphate 1-dehydrogenase: M062_16995, M062_28655.
- D-Glucono-1,5-lactone 6-phosphate <=> 6-Phospho-D-gluconate. D-Glucono-1,5-lactone 6-phosphate + H2O <=> 6-Phospho-D-gluconate (R02035, EC 3.1.1.31). Catalysed by 6-phosphogluconolactonase: M062_16990; 6-phosphogluconolactonase: M062_22150.
- beta-D-Glucose 6-phosphate <=> D-Glucono-1,5-lactone 6-phosphate. beta-D-Glucose 6-phosphate + NAD+ <=> D-Glucono-1,5-lactone 6-phosphate + NADH + H+ (R10907, EC 1.1.1.363). Catalysed by glucose-6-phosphate 1-dehydrogenase: M062_16995, M062_28655.
- alpha-D-Glucose 6-phosphate <=> beta-D-Fructose 6-phosphate (R02740, EC 5.3.1.9). Catalysed by glucose-6-phosphate isomerase: M062_24945.
- alpha-D-Glucose 6-phosphate <=> D-Fructose 6-phosphate (R13199, EC 5.3.1.9). Catalysed by glucose-6-phosphate isomerase: M062_24945.
- D-Glucose 1-phosphate <=> D-Glucose 6-phosphate (R08639, EC 5.4.2.2). Catalysed by phosphomannomutase / phosphoglucomutase: M062_28035.
- D-Glucose 6-phosphate <=> D-Glucose. ATP + D-Glucose <=> ADP + D-Glucose 6-phosphate (R00299, EC 2.7.1.2). Catalysed by glucokinase: M062_17050.
- D-Gluconic acid <=> 6-Phospho-D-gluconate. ATP + D-Gluconic acid <=> ADP + 6-Phospho-D-gluconate (R01737, EC 2.7.1.12). Catalysed by gluconokinase: M062_12105.
- D-Glucose <=> D-Glucono-1,5-lactone. D-Glucose + Ubiquinone <=> D-Glucono-1,5-lactone + Ubiquinol (R06620, EC 1.1.5.2). Catalysed by quinoprotein glucose dehydrogenase: M062_11965.
- D-Glucose 6-phosphate <=> D-Fructose 6-phosphate (R00771, EC 5.3.1.9). Catalysed by glucose-6-phosphate isomerase: M062_24945.
- 1D-myo-Inositol 3-phosphate <=> myo-Inositol. 1D-myo-Inositol 3-phosphate + H2O <=> myo-Inositol + Orthophosphate (R01187, EC 3.1.3.25). Catalysed by myo-inositol-1(or 4)-monophosphatase: M062_20175.
- Starch <=> D-Glucose 1-phosphate. Starch + Orthophosphate <=> Amylose + D-Glucose 1-phosphate (R02111, EC 2.4.1.1). Catalysed by glycogen phosphorylase: M062_11120; 4-alpha-glucanotransferase: M062_11215.
- Starch <=> Maltose + Dextrin. Starch <=> Dextrin + Maltose (R02112, EC 3.2.1.1). Catalysed by maltose alpha-D-glucosyltransferase / alpha-amylase: M062_11160.
- Maltodextrin <=> Maltose. Maltodextrin + H2O <=> Maltose (R11262, EC 3.2.1.1). Catalysed by maltose alpha-D-glucosyltransferase / alpha-amylase: M062_11160.
- alpha,alpha-Trehalose <=> D-Glucose. alpha,alpha-Trehalose + H2O <=> 2 D-Glucose (R00010, EC 3.2.1.28). Catalysed by alpha,alpha-trehalase: treF (M062_12605).
- L-Homoserine <=> O-Succinyl-L-homoserine. Succinyl-CoA + L-Homoserine <=> CoA + O-Succinyl-L-homoserine (R01777, EC 2.3.1.46). Catalysed by homoserine O-acetyltransferase/O-succinyltransferase: metX (M062_01955).
- Succinate <=> Succinyl-CoA. ATP + Succinate + CoA <=> ADP + Orthophosphate + Succinyl-CoA (R00405, EC 6.2.1.5). Catalysed by succinyl-CoA synthetase alpha subunit: M062_08480; succinyl-CoA synthetase beta subunit: sucC (M062_08475).
- Succinate <=> Fumarate. Quinone + Succinate <=> Hydroquinone + Fumarate (R02164, EC 1.3.5.1). Catalysed by succinate dehydrogenase flavoprotein subunit: sdhA (M062_08450); succinate dehydrogenase iron-sulfur subunit: sdhB (M062_08455); succinate dehydrogenase cytochrome b subunit: M062_08440; succinate dehydrogenase membrane anchor subunit: M062_08445.
- Succinate <=> Succinyl-CoA. Succinyl-CoA + Acetate <=> Acetyl-CoA + Succinate (R10343, EC 2.8.3.18). Catalysed by succinyl-CoA:acetate CoA-transferase: M062_28690.
- L-Threonine <=> Glycine. L-Threonine <=> Glycine + Acetaldehyde (R00751, EC 4.1.2.48). Catalysed by threonine aldolase: M062_04400, M062_28520.
- L-Threonine <=> 2-Oxobutanoate. L-Threonine <=> 2-Oxobutanoate + Ammonia (R00996, EC 4.3.1.19). Catalysed by threonine dehydratase: M062_01650, M062_04140, M062_07200.
- beta-Citronellol <=> (R)-(+)-Citronellal. beta-Citronellol + NAD+ <=> (R)-(+)-Citronellal + NADH + H+ (R10125, EC 1.1.1.-). Catalysed by citronellol/citronellal dehydrogenase: M062_15465; citronellol/citronellal dehydrogenase: M062_15490.
- Penicillin <=> 6-Aminopenicillanate. Penicillin + H2O <=> Carboxylate + 6-Aminopenicillanate (R02170, EC 3.5.1.11). Catalysed by penicillin G amidase: M062_01505, M062_09895.
- Fe-coproporphyrin III <=> Coproporphyrin III. Fe-coproporphyrin III + 2 H+ <=> Coproporphyrin III + Fe2+ (R11329, EC 4.99.1.9). Catalysed by protoporphyrin/coproporphyrin ferrochelatase: M062_24515.
- Aminofructose 6-phosphate <=> Iminoerythrose 4-phosphate. Aminofructose 6-phosphate + D-Ribose 5-phosphate <=> Iminoerythrose 4-phosphate + Sedoheptulose 7-phosphate (R06590, EC 2.2.1.1). Catalysed by transketolase: M062_02750.
- AMP <=> ADP. ATP + AMP <=> 2 ADP (R00127, EC 2.7.4.3). Catalysed by adenylate kinase: M062_19490.
- IMP <=> 1-(5'-Phosphoribosyl)-5-formamido-4-imidazolecarboxamide. IMP + H2O <=> 1-(5'-Phosphoribosyl)-5-formamido-4-imidazolecarboxamide (R01127, EC 3.5.4.10). Catalysed by phosphoribosylaminoimidazolecarboxamide formyltransferase / IMP cyclohydrolase: purH (M062_25615).
- IMP <=> Xanthosine 5'-phosphate. IMP + NAD+ + H2O <=> Xanthosine 5'-phosphate + NADH + H+ (R01130, EC 1.1.1.205). Catalysed by IMP dehydrogenase: M062_19930.
- Xanthosine 5'-phosphate <=> Xanthine. Xanthosine 5'-phosphate + Diphosphate <=> Xanthine + 5-Phospho-alpha-D-ribose 1-diphosphate (R02142, EC 2.4.2.22, 2.4.2.8). Catalysed by hypoxanthine phosphoribosyltransferase: M062_24465; xanthine phosphoribosyltransferase: M062_27915.
- Xanthosine 5'-phosphate <=> Xanthosine. Xanthosine 5'-phosphate + H2O <=> Xanthosine + Orthophosphate (R02719, EC 3.1.3.5). Catalysed by 5'/3'-nucleotidase: M062_19185.
- Xanthosine <=> Xanthine. Xanthosine + Orthophosphate <=> Xanthine + alpha-D-Ribose 1-phosphate (R02297, EC 2.4.2.1). Catalysed by purine/pyrimidine-nucleoside phosphorylase: M062_08400.
- L-Asparagine <=> L-Aspartate. L-Asparagine + H2O <=> L-Aspartate + Ammonia (R00485, EC 3.5.1.1, 3.5.1.38). Catalysed by L-asparaginase: M062_11785; glutamin-(asparagin-)ase: M062_07255.
- Sulfate <=> Adenylyl sulfate. ATP + Sulfate <=> Diphosphate + Adenylyl sulfate (R00529, EC 2.7.7.4). Catalysed by bifunctional enzyme CysN/CysC: M062_23395; sulfate adenylyltransferase subunit 2: M062_23400.
- L-Asparagine <=> L-Aspartate. ATP + L-Aspartate + L-Glutamine + H2O <=> AMP + Diphosphate + L-Asparagine + L-Glutamate (R00578, EC 6.3.5.4). Catalysed by asparagine synthase (glutamine-hydrolysing): M062_00275, M062_10835, M062_18455.
- N-Acetylornithine <=> L-Ornithine. N-Acetylornithine + H2O <=> Acetate + L-Ornithine (R00669, EC 3.5.1.16). Catalysed by acetylornithine deacetylase: M062_27450, M062_28400.
- Ethanol <=> Acetaldehyde. Ethanol + NADP+ <=> Acetaldehyde + NADPH + H+ (R00746, EC 1.1.1.2). Catalysed by alcohol dehydrogenase (NADP+): M062_11890.
- Ethanol <=> Acetaldehyde. Ethanol + NAD+ <=> Acetaldehyde + NADH + H+ (R00754, EC 1.1.1.1). Catalysed by S-(hydroxymethyl)glutathione dehydrogenase / alcohol dehydrogenase: M062_19205; alcohol dehydrogenase, propanol-preferring: M062_28590.
- 5-Phosphoribosylamine <=> 5-Phospho-alpha-D-ribose 1-diphosphate. 5-Phosphoribosylamine + Diphosphate + L-Glutamate <=> L-Glutamine + 5-Phospho-alpha-D-ribose 1-diphosphate + H2O (R01072, EC 2.4.2.14). Catalysed by amidophosphoribosyltransferase: M062_16615.
- L-Leucine <=> 4-Methyl-2-oxopentanoate. L-Leucine + H2O + NAD+ <=> 4-Methyl-2-oxopentanoate + Ammonia + NADH + H+ (R01088, EC 1.4.1.9). Catalysed by leucine dehydrogenase: M062_18245.
- L-Leucine <=> 4-Methyl-2-oxopentanoate. L-Leucine + 2-Oxoglutarate <=> 4-Methyl-2-oxopentanoate + L-Glutamate (R01090, EC 2.6.1.42). Catalysed by branched-chain amino acid aminotransferase: M062_26425.
- Butanoyl-CoA <=> Crotonoyl-CoA. Butanoyl-CoA + NAD+ <=> Crotonoyl-CoA + NADH + H+ (R01171, EC 1.3.1.44). Catalysed by enoyl-[acyl-carrier protein] reductase / trans-2-enoyl-CoA reductase (NAD+): M062_15795.
- Butanoyl-CoA <=> Crotonoyl-CoA. Butanoyl-CoA + FAD <=> FADH2 + Crotonoyl-CoA (R01175, EC 1.3.8.1, 1.3.8.7). Catalysed by butyryl-CoA dehydrogenase: M062_13270; acyl-CoA dehydrogenase: M062_04285, M062_08200, M062_11530, M062_13260, M062_26250, M062_26330.
- beta-D-Glucose <=> beta-D-Glucose 6-phosphate. ATP + beta-D-Glucose <=> ADP + beta-D-Glucose 6-phosphate (R01600, EC 2.7.1.2). Catalysed by glucokinase: M062_17050.
- Apo-[acyl-carrier protein] <=> Acyl-carrier protein. CoA + Apo-[acyl-carrier protein] <=> Adenosine 3',5'-bisphosphate + Acyl-carrier protein (R01625, EC 2.7.8.7). Catalysed by enterobactin synthetase component D / holo-[acyl-carrier protein] synthase: M062_06340.
- alpha-D-Glucose <=> alpha-D-Glucose 6-phosphate. ATP + alpha-D-Glucose <=> ADP + alpha-D-Glucose 6-phosphate (R01786, EC 2.7.1.2). Catalysed by glucokinase: M062_17050.
- (S)-3-Hydroxybutanoyl-CoA <=> Acetoacetyl-CoA. (S)-3-Hydroxybutanoyl-CoA + NAD+ <=> Acetoacetyl-CoA + NADH + H+ (R01975, EC 1.1.1.35). Catalysed by 3-hydroxyacyl-CoA dehydrogenase / enoyl-CoA hydratase / 3-hydroxybutyryl-CoA epimerase: M062_09065; 3-hydroxyacyl-CoA dehydrogenase / enoyl-CoA hydratase / 3-hydroxybutyryl-CoA epimerase / enoyl-CoA isomerase: fadB (M062_16120).
- N-Acetylornithine <=> N-Acetyl-L-glutamate 5-semialdehyde. N-Acetylornithine + 2-Oxoglutarate <=> N-Acetyl-L-glutamate 5-semialdehyde + L-Glutamate (R02283, EC 2.6.1.11). Catalysed by acetylornithine/N-succinyldiaminopimelate aminotransferase: argD (M062_02660).
- (R,R)-Butane-2,3-diol <=> (R)-Acetoin. (R,R)-Butane-2,3-diol + NAD+ <=> (R)-Acetoin + NADH + H+ (R02946, EC 1.1.1.4). Catalysed by (R,R)-butanediol dehydrogenase / meso-butanediol dehydrogenase / diacetyl reductase: M062_21605, M062_21895; meso-butanediol dehydrogenase / (S,S)-butanediol dehydrogenase / diacetyl reductase: M062_21870.
- (S)-3-Hydroxybutanoyl-CoA <=> Crotonoyl-CoA. (S)-3-Hydroxybutanoyl-CoA <=> Crotonoyl-CoA + H2O (R03026, EC 4.2.1.17). Catalysed by enoyl-CoA hydratase: M062_08675, M062_19015; 3-hydroxyacyl-CoA dehydrogenase / enoyl-CoA hydratase / 3-hydroxybutyryl-CoA epimerase: M062_09065; 3-hydroxyacyl-CoA dehydrogenase / enoyl-CoA hydratase / 3-hydroxybutyryl-CoA epimerase / enoyl-CoA isomerase: fadB.
- (S)-2-Methylbutanoyl-CoA <=> 2-Methylbut-2-enoyl-CoA. (S)-2-Methylbutanoyl-CoA + Acceptor <=> 2-Methylbut-2-enoyl-CoA + Reduced acceptor (R03172, EC 1.3.8.1, 1.3.8.7). Catalysed by butyryl-CoA dehydrogenase: M062_13270; acyl-CoA dehydrogenase: M062_04285, M062_08200, M062_11530, M062_13260, M062_26250, M062_26330.
- Links (S)-2-Methylbutanoyl-CoA and CoA. (S)-2-Methylbutanoyl-CoA + Enzyme N6-(dihydrolipoyl)lysine <=> CoA + [Dihydrolipoyllysine-residue (2-methylpropanoyl)transferase] S-(2-methylbutanoyl)dihydrolipoyllysine (R03174, EC 2.3.1.168). Catalysed by 2-oxoisovalerate dehydrogenase E2 component (dihydrolipoyl transacylase): M062_11765, M062_18230.
- (S,S)-Butane-2,3-diol <=> (S)-Acetoin. (S,S)-Butane-2,3-diol + NAD+ <=> (S)-Acetoin + NADH + H+ (R03707, EC 1.1.1.76). Catalysed by meso-butanediol dehydrogenase / (S,S)-butanediol dehydrogenase / diacetyl reductase: M062_21870.
- 5-Phosphoribosylamine <=> 5'-Phosphoribosylglycinamide. ATP + 5-Phosphoribosylamine + Glycine <=> ADP + Orthophosphate + 5'-Phosphoribosylglycinamide (R04144, EC 6.3.4.13). Catalysed by phosphoribosylamine---glycine ligase: M062_25620.
- 5'-Phosphoribosylglycinamide <=> 5'-Phosphoribosyl-N-formylglycinamide. 10-Formyltetrahydrofolate + 5'-Phosphoribosylglycinamide <=> Tetrahydrofolate + 5'-Phosphoribosyl-N-formylglycinamide (R04325, EC 2.1.2.2). Catalysed by phosphoribosylglycinamide formyltransferase 1: purN (M062_04635).
- 5'-Phosphoribosyl-N-formylglycinamide <=> 2-(Formamido)-N1-(5'-phosphoribosyl)acetamidine. ATP + 5'-Phosphoribosyl-N-formylglycinamide + L-Glutamine + H2O <=> ADP + Orthophosphate + 2-(Formamido)-N1-(5'-phosphoribosyl)acetamidine + L-Glutamate (R04463, EC 6.3.5.3). Catalysed by phosphoribosylformylglycinamidine synthase: M062_19890.
- 2-(Formamido)-N1-(5'-phosphoribosyl)acetamidine <=> Aminoimidazole ribotide. ATP + 2-(Formamido)-N1-(5'-phosphoribosyl)acetamidine <=> ADP + Orthophosphate + Aminoimidazole ribotide (R04208, EC 6.3.3.1). Catalysed by phosphoribosylformylglycinamidine cyclo-ligase: M062_04640.
- Aminoimidazole ribotide <=> 5-Carboxyamino-1-(5-phospho-D-ribosyl)imidazole. ATP + Aminoimidazole ribotide + HCO3- <=> ADP + Orthophosphate + 5-Carboxyamino-1-(5-phospho-D-ribosyl)imidazole (R07404, EC 6.3.4.18). Catalysed by 5-(carboxyamino)imidazole ribonucleotide synthase: M062_28580.
- 5-Carboxyamino-1-(5-phospho-D-ribosyl)imidazole <=> 1-(5-Phospho-D-ribosyl)-5-amino-4-imidazolecarboxylate (R07405, EC 5.4.99.18). Catalysed by 5-(carboxyamino)imidazole ribonucleotide mutase: M062_28585.
- 1-(5-Phospho-D-ribosyl)-5-amino-4-imidazolecarboxylate <=> 1-(5'-Phosphoribosyl)-5-amino-4-(N-succinocarboxamide)-imidazole. ATP + 1-(5-Phospho-D-ribosyl)-5-amino-4-imidazolecarboxylate + L-Aspartate <=> ADP + Orthophosphate + 1-(5'-Phosphoribosyl)-5-amino-4-(N-succinocarboxamide)-imidazole (R04591, EC 6.3.2.6). Catalysed by phosphoribosylaminoimidazole-succinocarboxamide synthase: M062_05515.
- 1-(5'-Phosphoribosyl)-5-amino-4-(N-succinocarboxamide)-imidazole <=> 1-(5'-Phosphoribosyl)-5-amino-4-imidazolecarboxamide. 1-(5'-Phosphoribosyl)-5-amino-4-(N-succinocarboxamide)-imidazole <=> Fumarate + 1-(5'-Phosphoribosyl)-5-amino-4-imidazolecarboxamide (R04559, EC 4.3.2.2). Catalysed by adenylosuccinate lyase: M062_13965, M062_18635, M062_18640.
- 1-(5'-Phosphoribosyl)-5-amino-4-imidazolecarboxamide <=> 1-(5'-Phosphoribosyl)-5-formamido-4-imidazolecarboxamide. 10-Formyltetrahydrofolate + 1-(5'-Phosphoribosyl)-5-amino-4-imidazolecarboxamide <=> Tetrahydrofolate + 1-(5'-Phosphoribosyl)-5-formamido-4-imidazolecarboxamide (R04560, EC 2.1.2.3). Catalysed by phosphoribosylaminoimidazolecarboxamide formyltransferase / IMP cyclohydrolase: purH.
- 5'-Phosphoribosylglycinamide <=> 5'-Phosphoribosyl-N-formylglycinamide. Formate + ATP + 5'-Phosphoribosylglycinamide <=> ADP + Orthophosphate + 5'-Phosphoribosyl-N-formylglycinamide (R06974, EC 6.3.1.21). Catalysed by phosphoribosylglycinamide formyltransferase 2: purT (M062_19830).
- (2S,3S)-3-Hydroxy-2-methylbutanoyl-CoA <=> 2-Methylacetoacetyl-CoA. (2S,3S)-3-Hydroxy-2-methylbutanoyl-CoA + NAD+ <=> 2-Methylacetoacetyl-CoA + NADH + H+ (R04203, EC 1.1.1.35). Catalysed by 3-hydroxyacyl-CoA dehydrogenase / enoyl-CoA hydratase / 3-hydroxybutyryl-CoA epimerase: M062_09065; 3-hydroxyacyl-CoA dehydrogenase / enoyl-CoA hydratase / 3-hydroxybutyryl-CoA epimerase / enoyl-CoA isomerase: fadB.
- (2S,3S)-3-Hydroxy-2-methylbutanoyl-CoA <=> 2-Methylbut-2-enoyl-CoA. (2S,3S)-3-Hydroxy-2-methylbutanoyl-CoA <=> 2-Methylbut-2-enoyl-CoA + H2O (R04204, EC 4.2.1.17). Catalysed by enoyl-CoA hydratase: M062_08675, M062_19015; 3-hydroxyacyl-CoA dehydrogenase / enoyl-CoA hydratase / 3-hydroxybutyryl-CoA epimerase: M062_09065; 3-hydroxyacyl-CoA dehydrogenase / enoyl-CoA hydratase / 3-hydroxybutyryl-CoA epimerase / enoyl-CoA isomerase: fadB.
- 2-Octaprenyl-6-methoxy-1,4-benzoquinone <=> 2-Octaprenyl-3-methyl-6-methoxy-1,4-benzoquinone. 2-Octaprenyl-6-methoxy-1,4-benzoquinone + S-Adenosyl-L-methionine <=> 2-Octaprenyl-3-methyl-6-methoxy-1,4-benzoquinone + S-Adenosyl-L-homocysteine (R04990). Catalysed by demethylmenaquinone methyltransferase / 2-methoxy-6-polyprenyl-1,4-benzoquinol methylase: ubiE.
- Ethanol <=> Acetaldehyde. Ethanol + 2 Ferricytochrome c <=> 2 Ferrocytochrome c + Acetaldehyde + 2 H+ (R05198, EC 1.1.2.8). Catalysed by alcohol dehydrogenase (cytochrome c): M062_10335.
- 2-Octaprenyl-3-methyl-5-hydroxy-6-methoxy-1,4-benzoquinone <=> Ubiquinone-8. 2-Octaprenyl-3-methyl-5-hydroxy-6-methoxy-1,4-benzoquinone + S-Adenosyl-L-methionine <=> Ubiquinone-8 + S-Adenosyl-L-homocysteine (R05614, EC 2.1.1.64). Catalysed by 2-polyprenyl-6-hydroxyphenyl methylase / 3-demethylubiquinone-9 3-methyltransferase: M062_16935.
- Ethanol <=> Acetaldehyde. Ethanol + Ubiquinone <=> Acetaldehyde + Ubiquinol (R09479, EC 1.1.5.5). Catalysed by alcohol dehydrogenase (quinone), cytochrome c subunit: M062_11850.
- meso-2,3-Butanediol <=> (S)-Acetoin. meso-2,3-Butanediol + NAD+ <=> (S)-Acetoin + NADH + H+ (R10504, EC 1.1.1.-). Catalysed by (R,R)-butanediol dehydrogenase / meso-butanediol dehydrogenase / diacetyl reductase: M062_21605, M062_21895.
- meso-2,3-Butanediol <=> (R)-Acetoin. meso-2,3-Butanediol + NAD+ <=> (R)-Acetoin + NADH + H+ (R10505, EC 1.1.1.-). Catalysed by meso-butanediol dehydrogenase / (S,S)-butanediol dehydrogenase / diacetyl reductase: M062_21870.
- Dihydro-heme d1 <=> Heme d1. Dihydro-heme d1 + Acceptor <=> Heme d1 + Reduced acceptor (R12698). Catalysed by dihydro-heme d1 dehydrogenase: M062_02545.
- UDP-glucose <=> D-Glucose 1-phosphate. UTP + D-Glucose 1-phosphate <=> Diphosphate + UDP-glucose (R00289, EC 2.7.7.9). Catalysed by UTP--glucose-1-phosphate uridylyltransferase: M062_10540.
- D-Fructose <=> D-Fructose 6-phosphate. ATP + D-Fructose <=> ADP + D-Fructose 6-phosphate (R00760, EC 2.7.1.4). Catalysed by fructokinase: M062_12225.
- (S)-3-Methyl-2-oxopentanoic acid + Enzyme N6-(lipoyl)lysine <=> [Dihydrolipoyllysine-residue (2-methylpropanoyl)transferase] S-(2-methylbutanoyl)dihydrolipoyllysine + CO2 (R04225, EC 1.2.4.4). Catalysed by 2-oxoisovalerate dehydrogenase E1 component subunit alpha: M062_11755, M062_18240; 2-oxoisovalerate dehydrogenase E1 component subunit beta: M062_11760, M062_18235.
- Enzyme N6-(dihydrolipoyl)lysine + NAD+ <=> Enzyme N6-(lipoyl)lysine + NADH + H+ (R07618, EC 1.8.1.4). Catalysed by dihydrolipoyl dehydrogenase: M062_08470, M062_11770, M062_25490.
- (2E)-3-(4-Hydroxyphenyl)-2-isocyanoprop-2-enoate <=> Paerucumarin (R12884). Catalysed by paerucumarin biosynthesis protein PvcC: M062_11800; paerucumarin biosynthesis protein PvcD: M062_11805.

[Other genes on the map]
- glpE (M062_02960): thiosulfate sulfurtransferase [K02439; EC 2.8.1.1]
- M062_15890: phosphate acyltransferase [K03621; EC 2.3.1.274]
- M062_12445: L-ornithine 5-monooxygenase [K10531; EC 1.14.13.195, 1.14.13.196]
- M062_01445: N-carbamoylputrescine amidase [K12251; EC 3.5.1.53]
- M062_11795: hypothetical protein [K22874; EC 1.14.20.9, 1.14.20.10]
- M062_11790: paerucumarin biosynthesis protein PvcA [K22952; EC 4.1.99.24]
- M062_20690: lipid carrier protein [K24843]

[Modules complete in this genome]
- Valine/isoleucine biosynthesis, pyruvate => valine / 2-oxobutanoate => isoleucine (M00019)
- Cysteine biosynthesis, serine => cysteine (M00021)
- Shikimate pathway, phosphoenolpyruvate + erythrose-4P => chorismate (M00022)
- Tryptophan biosynthesis, chorismate => tryptophan (M00023)
- Phenylalanine biosynthesis, chorismate => phenylpyruvate => phenylalanine (M00024)
- Riboflavin biosynthesis, plants and bacteria, GTP => riboflavin/FMN/FAD (M00125)
- Histidine biosynthesis, PRPP => histidine (M00026)
- Tyrosine biosynthesis, chorismate => arogenate => tyrosine (M00040)
- Ubiquinone biosynthesis, prokaryotes, chorismate (+ polyprenyl-PP) => ubiquinol (M00117)
- Pantothenate biosynthesis, valine/L-aspartate => pantothenate (M00119)
- Threonine biosynthesis, aspartate => homoserine => threonine (M00018)
- Heme biosynthesis, plants and bacteria, glutamate => heme (M00121)
- Leucine biosynthesis, 2-oxoisovalerate => 2-oxoisocaproate (M00432)
- Siroheme biosynthesis, glutamyl-tRNA => siroheme (M00846)
- dTDP-L-Rha biosynthesis, Glc-1P => dTDP-L-Rha (M00793)
- Pyocyanine biosynthesis, chorismate => pyocyanine (M00835)
- Ubiquinone biosynthesis, O2-independent, prokaryotes, chorismate (+ polyprenyl-PP) => ubiquinol (M00989)
- PQS (Pseudomonas quinolone signal) biosynthesis, anthranilate (+ octanoyl-CoA) => HHQ => PQS (M01065)
- Paerucumarin biosynthesis, tyrosine => paerucumarin (M01068)
